Cardiolipin Biosynthesis CL(8:0/13:0/i-13:0/22:0) (SMP0671152)

Organism: Rattus norvegicus
Category: Metabolite Pathway / Metabolic
Propagated by homology from SMP0228741

Summary:
Cardiolipin (CL) is an important component of the inner mitochondrial membrane where it constitutes about 20% of the total lipid composition. It is essential for the optimal function of numerous enzymes that are involved in mitochondrial energy metabolism (Wikipedia). Cardiolipin biosynthesis occurs mainly in the mitochondria, but there also exists an alternative synthesis route for CDP-diacylglycerol that takes place in the endoplasmic reticulum. This second route may supplement this pathway. All membrane-localized enzymes are coloured dark green in the image. First, dihydroxyacetone phosphate (or glycerone phosphate) from glycolysis is used by the cytosolic enzyme glycerol-3-phosphate dehydrogenase [NAD(+)] to synthesize sn-glycerol 3-phosphate. Second, the mitochondrial outer membrane enzyme glycerol-3-phosphate acyltransferase esterifies an acyl-group to the sn-1 position of sn-glycerol 3-phosphate to form 1-acyl-sn-glycerol 3-phosphate (lysophosphatidic acid or LPA). Third, the enzyme 1-acyl-sn-glycerol-3-phosphate acyltransferase converts LPA into phosphatidic acid (PA or 1,2-diacyl-sn-glycerol 3-phosphate) by esterifying an acyl-group to the sn-2 position of the glycerol backbone. PA is then transferred to the inner mitochondrial membrane to continue cardiolipin synthesis. Fourth, magnesium-dependent phosphatidate cytidylyltransferase catalyzes the conversion of PA into CDP-diacylglycerol. Fifth, CDP-diacylglycerol--glycerol-3-phosphate 3-phosphatidyltransferase synthesizes phosphatidylglycerophosphate (PGP). Sixth, phosphatidylglycerophosphatase and protein-tyrosine phosphatase dephosphorylates PGP to form phosphatidylglycerol (PG). Last, cardiolipin synthase catalyzes the synthesis of cardiolipin by transferring a phosphatidyl group from a second CDP-diacylglycerol to PG. It requires a divalent metal cation cofactor.

References:
PMID 15057822, PMID 22673903, PMID 15489334, PMID 15632090